NAD metabolism in Blautia torques ERR1022357
Subsystem of AGORA2 Blautia torques ERR1022357, a genome-scale metabolic model of Blautia torques ERR1022357, version 2.01. It holds 13 reactions and 8 genes.

1. L-aspartate oxidase (ASPO1), EC 1.4.3.16
   L-aspartate + H2O + O2 -> Hydrogen peroxide + Ammonium + Oxaloacetate  (cytosol)
   Genes: ERR1022357.contigs.RAST.CDS.1382

2. L-aspartate oxidase (ASPO5), EC 1.4.3.16
   L-aspartate + Fumarate -> H+ + Iminoaspartate + Succinate  (cytosol)

3. quinolinate synthase (QULNS), EC 4.1.99.-
   Dihydroxyacetone phosphate + Iminoaspartate -> 2 H2O + phosphate + quinolinate(2-)  (cytosol)
   Genes: ERR1022357.contigs.RAST.CDS.1383

4. L-aspartate oxidase (ASPO6), EC 1.4.3.16
   L-aspartate + O2 -> Hydrogen peroxide + H+ + Iminoaspartate  (cytosol)
   Genes: ERR1022357.contigs.RAST.CDS.1382

5. NAD Kinase (NADK), EC 2.7.1.23
   ATP + NAD+ -> ADP + H+ + NADP+  (cytosol)
   Genes: ERR1022357.contigs.RAST.CDS.1643

6. NAD kinase (dTTP) (NADK2), EC 2.7.1.23
   dTTP + NAD+ -> dTDP + H+ + NADP+  (cytosol)
   Genes: ERR1022357.contigs.RAST.CDS.1643

7. Purine-Nucleoside Phosphorylase (PNP), EC 2.4.2.-, 2.4.2.1
   phosphate + N-Ribosylnicotinamide <-> H+ + Nicotinamide + alpha-D-Ribose 1-phosphate  (cytosol)
   Genes: ERR1022357.contigs.RAST.CDS.2370

8. nucleotide phosphatase (NP1_r), EC 2.4.2.1
   H+ + Nicotinate + alpha-D-Ribose 1-phosphate <-> Nicotinate D-ribonucleoside + phosphate  (cytosol)
   Genes: ERR1022357.contigs.RAST.CDS.2370

9. NAD synthase (nh3) (NADS1), EC 6.3.1.5, 6.3.5.1
   ATP + Deamino-NAD+ + Ammonium -> AMP + H+ + NAD+ + Diphosphate  (cytosol)
   Genes: ERR1022357.contigs.RAST.CDS.479

10. NAD Synthase (Glutamine-Hydrolysing) (NADS2), EC 6.3.5.1
   ATP + Deamino-NAD+ + L-glutamine + H2O -> AMP + L-glutamate + H+ + NAD+ + Diphosphate  (cytosol)
   Genes: ERR1022357.contigs.RAST.CDS.479

11. NAPRTase (NAPRT), EC 2.4.2.11
   H+ + Nicotinate + 5-Phospho-alpha-D-ribose 1-diphosphate -> Nicotinate D-ribonucleotide + Diphosphate  (cytosol)
   Genes: ERR1022357.contigs.RAST.CDS.786

12. Nicotinate-Nucleotide Adenylyltransferase (NNATr), EC 2.7.7.1, 2.7.7.18
   ATP + H+ + Nicotinate D-ribonucleotide -> Deamino-NAD+ + Diphosphate  (cytosol)
   Genes: ERR1022357.contigs.RAST.CDS.2278

13. Nicotinate-nucleotide dimethylbenzimidazole phosphoribosyltransferase (NNDMBRT), EC 2.4.2.21
   5,6-Dimethylbenzimidazole + Nicotinate D-ribonucleotide -> N1-(5-Phospho-alpha-D-ribosyl)-5,6-dimethylbenzimidazole + H+ + Nicotinate  (cytosol)
   Genes: ERR1022357.contigs.RAST.CDS.1187

Genes: ERR1022357.contigs.RAST.CDS.1382, ERR1022357.contigs.RAST.CDS.1643, ERR1022357.contigs.RAST.CDS.479, ERR1022357.contigs.RAST.CDS.786, ERR1022357.contigs.RAST.CDS.2278, ERR1022357.contigs.RAST.CDS.1187, ERR1022357.contigs.RAST.CDS.2370, ERR1022357.contigs.RAST.CDS.1383